KBase model GCF_001572725.1: Inorganic Ion Transport and Metabolism
Organism: Serratia rubidaea
14 reactions and 33 genes.
The model file names no subsystems; reactions are grouped by the subsystem or pathway that their identifiers have in BiGG, VMH, KEGG or MetaCyc, so a group may be only a fragment of its pathway.

1. nitrite transport in via proton symport, reversible (rxn05625_c0)
   H+ [extracellular space] + Nitrite [extracellular space] <=> H+ [cytosol] + Nitrite [cytosol]
   Genes: AXX16_RS11690 and AXX16_RS17600 and AXX16_RS17590 and AXX16_RS14765

2. Cadmium-translocating P-type ATPase (rxn05516_c0), EC 3.6.3.3, 3.6.3.46, 3.A.3.-.-
   H2O [cytosol] + ATP [cytosol] + Cd2+ [cytosol] => ADP [cytosol] + Phosphate [cytosol] + H+ [cytosol] + Cd2+ [extracellular space]
   Genes: AXX16_RS12390 and AXX16_RS01720 and AXX16_RS19895 and AXX16_RS05935

3. FMNH2-dependent monooxygenase (sulfoacetate) (rxn08471_c0)
   O2 + FMNH2 + Sulfoacetate => H2O + Glyoxalate + FMN + H+ + Sulfite  (cytosol)
   Genes: AXX16_RS17080 and AXX16_RS06305

4. iron (II) transport via ABC system (rxn05555_c0)
   H2O [cytosol] + ATP [cytosol] + Fe2+ [extracellular space] => ADP [cytosol] + Phosphate [cytosol] + H+ [cytosol] + Fe2+ [cytosol]
   Genes: AXX16_RS03880

5. phosphate-transporting ATPase (rxn05145_c0), EC 3.6.3.27, 3.A.1.7.-, 7.3.2.1
   H2O [cytosol] + ATP [cytosol] + Phosphate [extracellular space] <=> ADP [cytosol] + 2 Phosphate [cytosol] + H+ [cytosol]
   Genes: AXX16_RS20395 and AXX16_RS08745 and AXX16_RS02685 and AXX16_RS08750 and AXX16_RS08755 and AXX16_RS02680 and AXX16_RS02675 and AXX16_RS02670

6. zinc transport via ABC system (rxn05150_c0), EC 3.A.1.15.-, 7.2.2.s
   H2O [cytosol] + ATP [cytosol] + Zn2+ [extracellular space] => ADP [cytosol] + Phosphate [cytosol] + Zn2+ [cytosol] + H+ [cytosol]
   Genes: AXX16_RS12935 and AXX16_RS12930 and AXX16_RS20020 and AXX16_RS20025 and AXX16_RS20015 and AXX16_RS12940

7. K(+)-importing ATPase (rxn10168_c0), EC 3.6.3.10, 3.6.3.12, 7.2.2.d
   H2O [cytosol] + ATP [cytosol] + K+ [extracellular space] => ADP [cytosol] + Phosphate [cytosol] + H+ [cytosol] + K+ [cytosol]
   Genes: AXX16_RS19425 or AXX16_RS19420 or AXX16_RS19430

8. FMN-dependent monooxygenase (taurine) (rxn05737_c0), EC 1.14.14.5
   O2 + Taurine + FMNH2 => H2O + FMN + H+ + Sulfite + Aminoacetaldehyde  (cytosol)
   Genes: AXX16_RS06305 and AXX16_RS17080

9. sulfate-transporting ATPase (rxn05153_c0), EC 3.6.3.25
   H2O [cytosol] + ATP [cytosol] + Sulfate [extracellular space] => ADP [cytosol] + Phosphate [cytosol] + Sulfate [cytosol] + H+ [cytosol]
   Genes: AXX16_RS09110 or (AXX16_RS09060 and AXX16_RS09055 and AXX16_RS09050 and AXX16_RS09065)

10. ATP phosphohydrolase (ferric-ion-transporting) (rxn05195_c0), EC 3.6.3.30, 7.2.2.e
   H2O [cytosol] + ATP [cytosol] + fe3 [extracellular space] => ADP [cytosol] + Phosphate [cytosol] + H+ [cytosol] + fe3 [cytosol]

11. Mercury (Hg+2) ABC transporter (rxn10343_c0)
   H2O [cytosol] + ATP [cytosol] + Hg2+ [cytosol] => ADP [cytosol] + Phosphate [cytosol] + H+ [cytosol] + Hg2+ [extracellular space]
   Genes: AXX16_RS12390 and AXX16_RS01720 and AXX16_RS19895 and AXX16_RS05935

12. FMNH2-dependent monooxygenase (ethanesulfonate) (rxn08469_c0)
   O2 + FMNH2 + ethanesulfonate => H2O + FMN + H+ + Acetaldehyde + Sulfite  (cytosol)
   Genes: AXX16_RS06305 and AXX16_RS17080

13. thiosulfate transport via ABC system (rxn05176_c0), EC 3.6.3.25, 7.3.2.d
   H2O [cytosol] + ATP [cytosol] + H2S2O3 [extracellular space] => ADP [cytosol] + Phosphate [cytosol] + H+ [cytosol] + H2S2O3 [cytosol]
   Genes: AXX16_RS09050 or AXX16_RS09065

14. FMNH2-dependent monooxygenase (rxn08467_c0), EC 1.14.14.5
   O2 + FMNH2 + Isethionate => H2O + FMN + H+ + Sulfite + Glycolaldehyde  (cytosol)
   Genes: AXX16_RS06305 and AXX16_RS17080

Genes: AXX16_RS11690, AXX16_RS17600, AXX16_RS17590, AXX16_RS14765, AXX16_RS12390, AXX16_RS01720, AXX16_RS19895, AXX16_RS05935, AXX16_RS17080, AXX16_RS06305, AXX16_RS03880, AXX16_RS20395, AXX16_RS08745, AXX16_RS02685, AXX16_RS08750, AXX16_RS08755, AXX16_RS02680, AXX16_RS02675, AXX16_RS02670, AXX16_RS12935, AXX16_RS12930, AXX16_RS20020, AXX16_RS20025, AXX16_RS20015, AXX16_RS12940, AXX16_RS19425, AXX16_RS19420, AXX16_RS19430, AXX16_RS09110, AXX16_RS09060, AXX16_RS09055, AXX16_RS09050, AXX16_RS09065